Cardiolipin Biosynthesis CL(22:6(4Z,7Z,10Z,13Z,16Z,19Z)/20:5(5Z,8Z,11Z,14Z,17Z)/20:4(5Z,8Z,11Z,14Z)/16:1(9Z)) (SMP0252775)

Organism: Homo sapiens
Category: Metabolite Pathway / Metabolic

Description:
Cardiolipin (CL) is an important component of the inner mitochondrial membrane where it constitutes about 20% of the total lipid composition. It is essential for the optimal function of numerous enzymes that are involved in mitochondrial energy metabolism (Wikipedia). Cardiolipin biosynthesis occurs mainly in the mitochondria, but there also exists an alternative synthesis route for CDP-diacylglycerol that takes place in the endoplasmic reticulum. This second route may supplement this pathway. All membrane-localized enzymes are coloured dark green in the image. First, dihydroxyacetone phosphate (or glycerone phosphate) from glycolysis is used by the cytosolic enzyme glycerol-3-phosphate dehydrogenase [NAD(+)] to synthesize sn-glycerol 3-phosphate. Second, the mitochondrial outer membrane enzyme glycerol-3-phosphate acyltransferase esterifies an acyl-group to the sn-1 position of sn-glycerol 3-phosphate to form 1-acyl-sn-glycerol 3-phosphate (lysophosphatidic acid or LPA). Third, the enzyme 1-acyl-sn-glycerol-3-phosphate acyltransferase converts LPA into phosphatidic acid (PA or 1,2-diacyl-sn-glycerol 3-phosphate) by esterifying an acyl-group to the sn-2 position of the glycerol backbone. PA is then transferred to the inner mitochondrial membrane to continue cardiolipin synthesis. Fourth, magnesium-dependent phosphatidate cytidylyltransferase catalyzes the conversion of PA into CDP-diacylglycerol. Fifth, CDP-diacylglycerol--glycerol-3-phosphate 3-phosphatidyltransferase synthesizes phosphatidylglycerophosphate (PGP). Sixth, phosphatidylglycerophosphatase and protein-tyrosine phosphatase dephosphorylates PGP to form phosphatidylglycerol (PG). Last, cardiolipin synthase catalyzes the synthesis of cardiolipin by transferring a phosphatidyl group from a second CDP-diacylglycerol to PG. It requires a divalent metal cation cofactor.

Reactions among these elements:
1. Dihydroxyacetone phosphate + NADH => Glycerol 3-phosphate + NAD; catalysed by Glycerol-3-phosphate dehydrogenase [NAD(+)], cytoplasmic (GPD1)
2. Docosahexaenoyl-CoA + Glycerol 3-phosphate => Coenzyme A + LysoPA(22:6(4Z,7Z,10Z,13Z,16Z,19Z)/0:0); catalysed by Glycerol-3-phosphate acyltransferase (GPAM)

Proteins:
Glycerol-3-phosphate dehydrogenase [NAD(+)], cytoplasmic (GPD1, P21695); 1-Acyl-sn-glycerol-3-phosphate acyltransferase epsilon (AGPAT5, Q9NUQ2); Phosphatidate cytidylyltransferase 2 (CDS2, O95674); CDP-diacylglycerol--glycerol-3-phosphate 3-phosphatidyltransferase, mitochondrial (PGS1, Q32NB8); Phosphatidylglycerophosphatase and protein-tyrosine phosphatase 1 (PTPMT1, Q8WUK0); Cardiolipin synthase (CRLS1, Q9UJA2); Glycerol-3-phosphate acyltransferase

Genes in the diagram:
GPAM

Metabolites:
CDP-DG(20:4(5Z,8Z,11Z,14Z)/16:1(9Z)); Coenzyme A; Cytidine monophosphate; Cytidine triphosphate; Dihydroxyacetone phosphate; Docosahexaenoyl-CoA; Eicosapentaenoyl-CoA; Glycerol 3-phosphate; Hydrogen Ion; LysoPA(22:6(4Z,7Z,10Z,13Z,16Z,19Z)/0:0); NAD; NADH; PA(22:6(4Z,7Z,10Z,13Z,16Z,19Z)/20:5(5Z,8Z,11Z,14Z,17Z)); PG(16:0/16:0); Phosphate; Pyrophosphate; Water

References:
PMID 16678169, PMID 21173190, PMID 22409430, PMID 16460752, PMID 24549054, PMID 7772607, PMID 14702039, PMID 17974005